Pathway: Biosynthesis of cofactors - Pantoea phytostimulans (part 1 of 2)
KEGG pathway pphi01240
Organism: Pantoea phytostimulans (Prokaryotes > Bacteria > Enterobacteria > Pantoea)
The steps and any description are KEGG's general ones. This genome's genes are matched to them by orthology.
Only part of this genome's gene assignments is listed here.
Class: Pathway map

Heme biosynthesis, plants and bacteria, glutamate => heme (module M00121, complete in this genome):
Step 1: L-Glutamate => L-Glutamyl-tRNA(Glu). tRNA(Glu) + L-Glutamate + ATP <=> L-Glutamyl-tRNA(Glu) + Diphosphate + AMP (R05578, EC 6.1.1.17). Catalysed by glutamyl-tRNA synthetase: gltX (ACF2G4_09155).
Step 2: L-Glutamyl-tRNA(Glu) => (S)-4-Amino-5-oxopentanoate. L-Glutamyl-tRNA(Glu) + NADPH + H+ <=> (S)-4-Amino-5-oxopentanoate + tRNA(Glu) + NADP+ (R04109, EC 1.2.1.70). Catalysed by glutamyl-tRNA reductase: hemA (ACF2G4_03860).
Step 3: (S)-4-Amino-5-oxopentanoate => 5-Aminolevulinate. 5-Aminolevulinate <=> (S)-4-Amino-5-oxopentanoate (R02272, EC 5.4.3.8). Catalysed by glutamate-1-semialdehyde 2,1-aminomutase: hemL (ACF2G4_18085).
Step 4: 5-Aminolevulinate => Porphobilinogen. 2 5-Aminolevulinate <=> Porphobilinogen + 2 H2O (R00036, EC 4.2.1.24). Catalysed by porphobilinogen synthase: hemB (ACF2G4_13250).
Step 5: Porphobilinogen => Hydroxymethylbilane. 4 Porphobilinogen + H2O <=> Hydroxymethylbilane + 4 Ammonia (R00084, EC 2.5.1.61). Catalysed by hydroxymethylbilane synthase: hemC (ACF2G4_15300).
Step 6: Hydroxymethylbilane => Uroporphyrinogen III. Hydroxymethylbilane <=> Uroporphyrinogen III + H2O (R03165, EC 4.2.1.75). Catalysed by uroporphyrinogen-III synthase: hemD (ACF2G4_15295).
Step 7: Uroporphyrinogen III => Coproporphyrinogen III. Uroporphyrinogen III <=> Coproporphyrinogen III + 4 CO2 (R03197, EC 4.1.1.37). Catalysed by uroporphyrinogen decarboxylase: hemE (ACF2G4_15655).
Step 8: Coproporphyrinogen III => Protoporphyrinogen IX. Coproporphyrinogen III + Oxygen <=> Protoporphyrinogen IX + 2 CO2 + 2 H2O (R03220, EC 1.3.3.3). Catalysed by coproporphyrinogen III oxidase: hemF (ACF2G4_09290). Alternatively: Coproporphyrinogen III + 2 S-Adenosyl-L-methionine <=> Protoporphyrinogen IX + 2 CO2 + 2 L-Methionine + 2 5'-Deoxyadenosine (R06895, EC 1.3.98.3). Catalysed by oxygen-independent coproporphyrinogen III oxidase: hemN (ACF2G4_14250).
Step 9: Protoporphyrinogen IX => Protoporphyrin. Protoporphyrinogen IX + 3 Quinone <=> Protoporphyrin + 3 Hydroquinone (R09489, EC 1.3.5.3). Catalysed by menaquinone-dependent protoporphyrinogen oxidase: hemG (ACF2G4_15520).
Step 10: Protoporphyrin => Heme. Protoporphyrin + Fe2+ <=> Heme + 2 H+ (R00310, EC 4.98.1.1). Catalysed by protoporphyrin/coproporphyrin ferrochelatase: hemH (ACF2G4_00815).

Ubiquinone biosynthesis, prokaryotes, chorismate (+ polyprenyl-PP) => ubiquinol (module M00117, complete in this genome):
Step 1: Chorismate <=> 4-Hydroxybenzoate. 4-Hydroxybenzoate + Pyruvate <=> Chorismate (R01302, EC 4.1.3.40). Catalysed by chorismate lyase: ubiC (ACF2G4_15850).
Step 2: 4-Hydroxybenzoate + all-trans-Polyprenyl diphosphate => 4-Hydroxy-3-polyprenylbenzoate. all-trans-Polyprenyl diphosphate + 4-Hydroxybenzoate <=> 4-Hydroxy-3-polyprenylbenzoate + Diphosphate (R05000, EC 2.5.1.39). Catalysed by 4-hydroxybenzoate polyprenyltransferase: ubiA (ACF2G4_15855).
Step 3: 4-Hydroxy-3-polyprenylbenzoate => 2-Polyprenylphenol. 2-Polyprenylphenol + CO2 <=> 4-Hydroxy-3-polyprenylbenzoate (R04985, EC 4.1.1.98). Catalysed by 4-hydroxy-3-polyprenylbenzoate decarboxylase: ubiD (ACF2G4_15485).
Step 4: 2-Polyprenylphenol => 2-Polyprenyl-6-hydroxyphenol. 2-Polyprenylphenol + NADPH + H+ + Oxygen <=> 2-Polyprenyl-6-hydroxyphenol + NADP+ + H2O (R08768, EC 1.14.13.240). Catalysed by 2-polyprenylphenol 6-hydroxylase: ubiI (ACF2G4_10820).
Step 5: 2-Polyprenyl-6-hydroxyphenol => 2-Polyprenyl-6-methoxyphenol. 2-Polyprenyl-6-hydroxyphenol + S-Adenosyl-L-methionine <=> 2-Polyprenyl-6-methoxyphenol + S-Adenosyl-L-homocysteine (R08769, EC 2.1.1.222). Catalysed by 2-polyprenyl-6-hydroxyphenyl methylase / 3-demethylubiquinone-9 3-methyltransferase: ubiG (ACF2G4_08435).
Step 6: 2-Polyprenyl-6-methoxyphenol => 2-Methoxy-6-all-trans-polyprenyl-1,4-benzoquinol. 2-Polyprenyl-6-methoxyphenol + Oxygen <=> 2-Methoxy-6-all-trans-polyprenyl-1,4-benzoquinol + H2O (R12658, EC 1.14.13.-). Catalysed by 2-octaprenyl-6-methoxyphenol hydroxylase: ubiH (ACF2G4_10825).
Step 7: 2-Methoxy-6-all-trans-polyprenyl-1,4-benzoquinol => 5-Methoxy-2-methyl-3-(all-trans-polyprenyl)benzene-1,4-diol. S-Adenosyl-L-methionine + 2-Methoxy-6-all-trans-polyprenyl-1,4-benzoquinol <=> S-Adenosyl-L-homocysteine + 5-Methoxy-2-methyl-3-(all-trans-polyprenyl)benzene-1,4-diol (R09737, EC 2.1.1.201). Catalysed by demethylmenaquinone methyltransferase / 2-methoxy-6-polyprenyl-1,4-benzoquinol methylase: ubiE (ACF2G4_15440).
Step 8: 5-Methoxy-2-methyl-3-(all-trans-polyprenyl)benzene-1,4-diol => 3-Demethylubiquinol. 5-Methoxy-2-methyl-3-(all-trans-polyprenyl)benzene-1,4-diol + Reduced acceptor + Oxygen <=> 3-Demethylubiquinol + Acceptor + H2O (R12067, EC 1.14.99.60). Catalysed by 3-demethoxyubiquinol 3-hydroxylase: ubiF (ACF2G4_01425).
Step 9: 3-Demethylubiquinol => Ubiquinol. S-Adenosyl-L-methionine + 3-Demethylubiquinol <=> S-Adenosyl-L-homocysteine + Ubiquinol (R12657, EC 2.1.1.64). Catalysed by 2-polyprenyl-6-hydroxyphenyl methylase / 3-demethylubiquinone-9 3-methyltransferase: ubiG.

Tetrahydrofolate biosynthesis, GTP => THF (module M00126, complete in this genome):
Step 1: GTP => Formamidopyrimidine nucleoside triphosphate. GTP + H2O <=> Formamidopyrimidine nucleoside triphosphate (R00428, EC 3.5.4.16). Catalysed by GTP cyclohydrolase IA: folE (ACF2G4_08150).
Step 2: Formamidopyrimidine nucleoside triphosphate => 2,5-Diaminopyrimidine nucleoside triphosphate. Formamidopyrimidine nucleoside triphosphate + H2O <=> 2,5-Diaminopyrimidine nucleoside triphosphate + Formate (R05046, EC 3.5.4.16). Catalysed by GTP cyclohydrolase IA: folE.
Step 3: 2,5-Diaminopyrimidine nucleoside triphosphate <=> 2,5-Diamino-6-(5'-triphosphoryl-3',4'-trihydroxy-2'-oxopentyl)-amino-4-oxopyrimidine (R05048, EC 3.5.4.16). Catalysed by GTP cyclohydrolase IA: folE.
Step 4: 2,5-Diamino-6-(5'-triphosphoryl-3',4'-trihydroxy-2'-oxopentyl)-amino-4-oxopyrimidine => 7,8-Dihydroneopterin 3'-triphosphate. 7,8-Dihydroneopterin 3'-triphosphate + H2O <=> 2,5-Diamino-6-(5'-triphosphoryl-3',4'-trihydroxy-2'-oxopentyl)-amino-4-oxopyrimidine (R04639, EC 3.5.4.16). Catalysed by GTP cyclohydrolase IA: folE.
Step 5: 7,8-Dihydroneopterin 3'-triphosphate => Dihydroneopterin phosphate. 7,8-Dihydroneopterin 3'-triphosphate + H2O <=> Dihydroneopterin phosphate + Diphosphate (R04638, EC 3.6.1.67). Catalysed by dihydroneopterin triphosphate diphosphatase: nudB (ACF2G4_06670).
Step 6: Dihydroneopterin phosphate => 7,8-Dihydroneopterin. Reaction R04621.
  Alternative to steps 5-6: 7,8-Dihydroneopterin 3'-triphosphate => 7,8-Dihydroneopterin. 7,8-Dihydroneopterin 3'-triphosphate + 3 H2O <=> 7,8-Dihydroneopterin + 3 Orthophosphate (R04620, EC 3.1.3.1). Catalysed by alkaline phosphatase: phoA (ACF2G4_06855).
Step 7: 7,8-Dihydroneopterin => 6-(Hydroxymethyl)-7,8-dihydropterin. 7,8-Dihydroneopterin <=> Glycolaldehyde + 6-(Hydroxymethyl)-7,8-dihydropterin (R03504, EC 4.1.2.25). Catalysed by 7,8-dihydroneopterin aldolase/epimerase/oxygenase: folB (ACF2G4_11630).
Step 8: 6-(Hydroxymethyl)-7,8-dihydropterin => 6-Hydroxymethyl-7,8-dihydropterin diphosphate. ATP + 6-(Hydroxymethyl)-7,8-dihydropterin <=> AMP + 6-Hydroxymethyl-7,8-dihydropterin diphosphate (R03503, EC 2.7.6.3). Catalysed by 2-amino-4-hydroxy-6-hydroxymethyldihydropteridine diphosphokinase: folK (ACF2G4_18025).
Step 9: From the product of step 7: 6-(Hydroxymethyl)-7,8-dihydropterin => Dihydropteroate. 6-(Hydroxymethyl)-7,8-dihydropterin + 4-Aminobenzoate <=> Dihydropteroate + H2O (R03066, EC 2.5.1.15). Catalysed by dihydropteroate synthase: folP (ACF2G4_16630).
Step 10: From the product of step 8: 6-Hydroxymethyl-7,8-dihydropterin diphosphate => Dihydropteroate. 6-Hydroxymethyl-7,8-dihydropterin diphosphate + 4-Aminobenzoate <=> Diphosphate + Dihydropteroate (R03067, EC 2.5.1.15). Catalysed by dihydropteroate synthase: folP.
Step 11: Dihydropteroate => Dihydrofolate. ATP + Dihydropteroate + L-Glutamate <=> ADP + Orthophosphate + Dihydrofolate (R02237, EC 6.3.2.12, 6.3.2.17). Catalysed by dihydrofolate synthase / folylpolyglutamate synthase: folC (ACF2G4_08650).
Step 12: Dihydrofolate <=> Tetrahydrofolate. Tetrahydrofolate + NAD+ <=> Dihydrofolate + NADH + H+ (R00936, EC 1.5.1.3). Catalysed by dihydrofolate reductase: folA (ACF2G4_17545). Alternatively: Tetrahydrofolate + NADP+ <=> Dihydrofolate + NADPH + H+ (R00939, EC 1.5.1.3). Catalysed by dihydrofolate reductase: folA.

Pimeloyl-ACP biosynthesis, BioC-BioH pathway, malonyl-ACP => pimeloyl-ACP (module M00572, complete in this genome):
Step 1: Malonyl-[acyl-carrier protein] => Malonyl-[acp] methyl ester. S-Adenosyl-L-methionine + Malonyl-[acyl-carrier protein] <=> S-Adenosyl-L-homocysteine + Malonyl-[acp] methyl ester (R09543, EC 2.1.1.197). Catalysed by malonyl-CoA O-methyltransferase: bioC (ACF2G4_01840).
Step 2: Malonyl-[acp] methyl ester => 3-Ketoglutaryl-[acp] methyl ester. Reaction R10115.
Step 3: 3-Ketoglutaryl-[acp] methyl ester => 3-Hydroxyglutaryl-[acp] methyl ester. 3-Ketoglutaryl-[acp] methyl ester + NADPH + H+ <=> 3-Hydroxyglutaryl-[acp] methyl ester + NADP+ (R10116, EC 1.1.1.100). Catalysed by 3-oxoacyl-[acyl-carrier protein] reductase: ACF2G4_03075.
Step 4: 3-Hydroxyglutaryl-[acp] methyl ester => Enoylglutaryl-[acp] methyl ester. 3-Hydroxyglutaryl-[acp] methyl ester <=> Enoylglutaryl-[acp] methyl ester + H2O (R10117, EC 4.2.1.59). Catalysed by 3-hydroxyacyl-[acyl-carrier-protein] dehydratase: fabZ (ACF2G4_18200).
Step 5: Enoylglutaryl-[acp] methyl ester => Glutaryl-[acp] methyl ester. Enoylglutaryl-[acp] methyl ester + NADPH + H+ <=> Glutaryl-[acp] methyl ester + NADP+ (R10118, EC 1.3.1.10). Catalysed by enoyl-[acyl-carrier protein] reductase I: fabI (ACF2G4_05750).
Step 6: Glutaryl-[acp] methyl ester => 3-Ketopimeloyl-[acp] methyl ester. Reaction R10119.
Step 7: 3-Ketopimeloyl-[acp] methyl ester => 3-Hydroxypimeloyl-[acp] methyl ester. 3-Ketopimeloyl-[acp] methyl ester + NADPH + H+ <=> 3-Hydroxypimeloyl-[acp] methyl ester + NADP+ (R10120, EC 1.1.1.100). Catalysed by 3-oxoacyl-[acyl-carrier protein] reductase: ACF2G4_03075.
Step 8: 3-Hydroxypimeloyl-[acp] methyl ester => Enoylpimeloyl-[acp] methyl ester. 3-Hydroxypimeloyl-[acp] methyl ester <=> Enoylpimeloyl-[acp] methyl ester + H2O (R10121, EC 4.2.1.59). Catalysed by 3-hydroxyacyl-[acyl-carrier-protein] dehydratase: fabZ.
Step 9: Enoylpimeloyl-[acp] methyl ester => Pimeloyl-[acyl-carrier protein] methyl ester. Enoylpimeloyl-[acp] methyl ester + NADPH + H+ <=> Pimeloyl-[acyl-carrier protein] methyl ester + NADP+ (R10122, EC 1.3.1.10). Catalysed by enoyl-[acyl-carrier protein] reductase I: fabI.
Step 10: Pimeloyl-[acyl-carrier protein] methyl ester => Pimeloyl-[acyl-carrier protein]. Pimeloyl-[acyl-carrier protein] methyl ester + H2O <=> Pimeloyl-[acyl-carrier protein] + Methanol (R09725, EC 3.1.1.85). Catalysed by pimeloyl-[acyl-carrier protein] methyl ester esterase: bioH (ACF2G4_12920).

Siroheme biosynthesis, glutamyl-tRNA => siroheme (module M00846, complete in this genome):
Step 1: L-Glutamyl-tRNA(Glu) => (S)-4-Amino-5-oxopentanoate. Reaction R04109 (hemA), as in step 2 of module M00121.
Step 2: (S)-4-Amino-5-oxopentanoate => 5-Aminolevulinate. Reaction R02272 (hemL), as in step 3 of module M00121.
Step 3: 5-Aminolevulinate => Porphobilinogen. Reaction R00036 (hemB), as in step 4 of module M00121.
Step 4: Porphobilinogen => Hydroxymethylbilane. Reaction R00084 (hemC), as in step 5 of module M00121.
Step 5: Hydroxymethylbilane => Uroporphyrinogen III. Reaction R03165 (hemD), as in step 6 of module M00121.
Step 6: Uroporphyrinogen III => Precorrin 2. 2 S-Adenosyl-L-methionine + Uroporphyrinogen III <=> 2 S-Adenosyl-L-homocysteine + Precorrin 2 (R03194, EC 2.1.1.107). Catalysed by uroporphyrin-III C-methyltransferase / precorrin-2 dehydrogenase / sirohydrochlorin ferrochelatase: cysG (ACF2G4_10345), cysG (ACF2G4_12785); uroporphyrin-III C-methyltransferase: cobA (ACF2G4_03975); uroporphyrin-III C-methyltransferase: hemX (ACF2G4_15290).
Step 7: Precorrin 2 => Sirohydrochlorin. Precorrin 2 + NAD+ <=> Sirohydrochlorin + NADH + H+ (R03947, EC 1.3.1.76). Catalysed by uroporphyrin-III C-methyltransferase / precorrin-2 dehydrogenase / sirohydrochlorin ferrochelatase: cysG.
Step 8: Sirohydrochlorin => Siroheme. Siroheme + 2 H+ <=> Fe2+ + Sirohydrochlorin (R02864, EC 4.99.1.4). Catalysed by uroporphyrin-III C-methyltransferase / precorrin-2 dehydrogenase / sirohydrochlorin ferrochelatase: cysG.

De novo pyrimidine biosynthesis, glutamine (+ PRPP) => UMP (module M00051, complete in this genome):
Step 1: L-Glutamine => Carbamoyl phosphate. 2 ATP + L-Glutamine + HCO3- + H2O <=> 2 ADP + Orthophosphate + L-Glutamate + Carbamoyl phosphate (R00575, EC 6.3.5.5). Catalysed by carbamoyl-phosphate synthase large subunit: carB (ACF2G4_17530); carbamoyl-phosphate synthase small subunit: carA (ACF2G4_17525).
Step 2: Carbamoyl phosphate => N-Carbamoyl-L-aspartate. Carbamoyl phosphate + L-Aspartate <=> Orthophosphate + N-Carbamoyl-L-aspartate (R01397, EC 2.1.3.2). Catalysed by aspartate carbamoyltransferase catalytic subunit: pyrB (ACF2G4_16835); aspartate carbamoyltransferase regulatory subunit: pyrI (ACF2G4_16830).
Step 3: N-Carbamoyl-L-aspartate => (S)-Dihydroorotate. (S)-Dihydroorotate + H2O <=> N-Carbamoyl-L-aspartate (R01993, EC 3.5.2.3). Catalysed by dihydroorotase: ACF2G4_11885.
Step 4: (S)-Dihydroorotate => Orotate. (S)-Dihydroorotate + Quinone <=> Orotate + Hydroquinone (R01868, EC 1.3.5.2). Catalysed by dihydroorotate dehydrogenase: pyrD (ACF2G4_02665).
Step 5: Orotate + 5-Phospho-alpha-D-ribose 1-diphosphate => Orotidine 5'-phosphate. Orotidine 5'-phosphate + Diphosphate <=> Orotate + 5-Phospho-alpha-D-ribose 1-diphosphate (R01870, EC 2.4.2.10). Catalysed by orotate phosphoribosyltransferase: pyrE (ACF2G4_14110).
Step 6: Orotidine 5'-phosphate => UMP. Orotidine 5'-phosphate <=> UMP + CO2 (R00965, EC 4.1.1.23). Catalysed by orotidine-5'-phosphate decarboxylase: pyrF (ACF2G4_05870).

Pyridoxal phosphate biosynthesis, erythrose-4P => pyridoxal-P (module M00124, complete in this genome):
Step 1: D-Erythrose 4-phosphate <=> 4-Phospho-D-erythronate. D-Erythrose 4-phosphate + NAD+ + H2O <=> 4-Phospho-D-erythronate + NADH + H+ (R01825, EC 1.2.1.72). Catalysed by D-erythrose 4-phosphate dehydrogenase: epd (ACF2G4_10895).
Step 2: 4-Phospho-D-erythronate <=> 2-Oxo-3-hydroxy-4-phosphobutanoate. 4-Phospho-D-erythronate + NAD+ <=> 2-Oxo-3-hydroxy-4-phosphobutanoate + NADH + H+ (R04210, EC 1.1.1.290). Catalysed by erythronate-4-phosphate dehydrogenase: pdxB (ACF2G4_08675).
Step 3: 2-Oxo-3-hydroxy-4-phosphobutanoate <=> O-Phospho-4-hydroxy-L-threonine. O-Phospho-4-hydroxy-L-threonine + 2-Oxoglutarate <=> 2-Oxo-3-hydroxy-4-phosphobutanoate + L-Glutamate (R05085, EC 2.6.1.52). Catalysed by phosphoserine aminotransferase: serC (ACF2G4_02500).
Step 4: O-Phospho-4-hydroxy-L-threonine => 2-Amino-3-oxo-4-phosphonooxybutyrate. O-Phospho-4-hydroxy-L-threonine + NAD+ <=> 2-Amino-3-oxo-4-phosphonooxybutyrate + NADH + H+ (R05681, EC 1.1.1.262). Catalysed by 4-hydroxythreonine-4-phosphate dehydrogenase: pdxA (ACF2G4_17565).
Step 5: 2-Amino-3-oxo-4-phosphonooxybutyrate => 3-Amino-2-oxopropyl phosphate. 2-Amino-3-oxo-4-phosphonooxybutyrate <=> 3-Amino-2-oxopropyl phosphate + CO2 (R07406, EC 1.1.1.262). Catalysed by 4-hydroxythreonine-4-phosphate dehydrogenase: pdxA.
Step 6: 3-Amino-2-oxopropyl phosphate => Pyridoxine phosphate. 3-Amino-2-oxopropyl phosphate + 1-Deoxy-D-xylulose 5-phosphate <=> Pyridoxine phosphate + Orthophosphate + 2 H2O (R05838, EC 2.6.99.2). Catalysed by pyridoxine 5-phosphate synthase: pdxJ (ACF2G4_09795).
Step 7: Pyridoxine phosphate => Pyridoxal phosphate. Reaction R00278.

Riboflavin biosynthesis, plants and bacteria, GTP => riboflavin/FMN/FAD (module M00125, complete in this genome):
Step 1: GTP => 2,5-Diamino-6-(5-phospho-D-ribosylamino)pyrimidin-4(3H)-one. GTP + 4 H2O <=> Formate + 2,5-Diamino-6-(5-phospho-D-ribosylamino)pyrimidin-4(3H)-one + 2 Orthophosphate (R00425, EC 3.5.4.25). Catalysed by GTP cyclohydrolase II: ribA (ACF2G4_05890).
Step 2: 2,5-Diamino-6-(5-phospho-D-ribosylamino)pyrimidin-4(3H)-one => 5-Amino-6-(5'-phosphoribosylamino)uracil. 2,5-Diamino-6-(5-phospho-D-ribosylamino)pyrimidin-4(3H)-one + H2O <=> 5-Amino-6-(5'-phosphoribosylamino)uracil + Ammonia (R03459, EC 3.5.4.26). Catalysed by diaminohydroxyphosphoribosylaminopyrimidine deaminase / 5-amino-6-(5-phosphoribosylamino)uracil reductase: ribD (ACF2G4_00490).
Step 3: 5-Amino-6-(5'-phosphoribosylamino)uracil => 5-Amino-6-(5'-phospho-D-ribitylamino)uracil. 5-Amino-6-(5'-phospho-D-ribitylamino)uracil + NADP+ <=> 5-Amino-6-(5'-phosphoribosylamino)uracil + NADPH + H+ (R03458, EC 1.1.1.193). Catalysed by diaminohydroxyphosphoribosylaminopyrimidine deaminase / 5-amino-6-(5-phosphoribosylamino)uracil reductase: ribD.
Step 4: 5-Amino-6-(5'-phospho-D-ribitylamino)uracil => 5-Amino-6-(1-D-ribitylamino)uracil. 5-Amino-6-(5'-phospho-D-ribitylamino)uracil + H2O <=> 5-Amino-6-(1-D-ribitylamino)uracil + Orthophosphate (R07280, EC 3.1.3.104). Catalysed by FMN hydrolase / 5-amino-6-(5-phospho-D-ribitylamino)uracil phosphatase: yigB (ACF2G4_15330).
Step 5: New starting compound: D-Ribulose 5-phosphate => L-3,4-Dihydroxybutan-2-one 4-phosphate. D-Ribulose 5-phosphate <=> L-3,4-Dihydroxybutan-2-one 4-phosphate + Formate (R07281, EC 4.1.99.12). Catalysed by 3,4-dihydroxy 2-butanone 4-phosphate synthase: ribB (ACF2G4_11590).
Step 6: 5-Amino-6-(1-D-ribitylamino)uracil + L-3,4-Dihydroxybutan-2-one 4-phosphate => 6,7-Dimethyl-8-(D-ribityl)lumazine. Reaction R04457.
Step 7: 6,7-Dimethyl-8-(D-ribityl)lumazine => Riboflavin. Reaction R00066.
Step 8: Riboflavin => FMN. Reaction R00549.
Step 9: FMN => FAD. Reaction R00161.

Pyrimidine ribonucleotide biosynthesis, UMP => UDP/UTP,CDP/CTP (module M00052, complete in this genome):
Step 1: UMP <=> UDP. ATP + UMP <=> ADP + UDP (R00158, EC 2.7.4.22). Catalysed by uridylate kinase: pyrH (ACF2G4_18155).
Step 2: UDP <=> UTP. ATP + UDP <=> ADP + UTP (R00156, EC 2.7.4.6). Catalysed by nucleoside-diphosphate kinase: ndk (ACF2G4_09655).
Step 3: UTP => CTP. ATP + UTP + Ammonia <=> ADP + Orthophosphate + CTP (R00571, EC 6.3.4.2). Catalysed by CTP synthase: pyrG (ACF2G4_10400). Alternatively: ATP + UTP + L-Glutamine + H2O <=> ADP + Orthophosphate + CTP + L-Glutamate (R00573, EC 6.3.4.2). Catalysed by CTP synthase: pyrG.
Step 4: CTP <=> CDP. ATP + CDP <=> ADP + CTP (R00570, EC 2.7.4.6). Catalysed by nucleoside-diphosphate kinase: ndk.

NAD biosynthesis, aspartate => quinolinate => NAD (module M00115, complete in this genome):
Step 1: L-Aspartate => Iminoaspartate. L-Aspartate + Oxygen <=> Iminoaspartate + Hydrogen peroxide (R00481, EC 1.4.3.16). Catalysed by L-aspartate oxidase: nadB (ACF2G4_09845).
